SRR9274882.asm1 (Gibbons-Lab/2021_microbiome_course_data): Transport, ABC system
Organism: an organism or community that the file does not name
6 reactions and 12 genes.
The model file names no subsystems; reactions are grouped by the subsystem or pathway that their identifiers have in BiGG, VMH, KEGG or MetaCyc, so a group may be only a fragment of its pathway.

reaction | equation | compartment | EC | gene rule | PMID
GABA transport via ABC system  periplasm | 4-Aminobutanoate [periplasm] + ATP [cytosol] + H2O [cytosol] -> 4-Aminobutanoate [cytosol] + ADP [cytosol] + H+ [cytosol] + Phosphate [cytosol] | several | - | k141_93_40 | -
L Alaninylglutamate  LalaLglu  transport via ABC system  periplasm | L-alanine-L-glutamate [periplasm] + ATP [cytosol] + H2O [cytosol] -> L-alanine-L-glutamate [cytosol] + ADP [cytosol] + H+ [cytosol] + Phosphate [cytosol] | several | - | (k141_104_70 and k141_104_71 and k141_44_169 and k141_44_203) or (k141_104_70 and k141_104_71 and k141_104_74 and k141_44_169 and k141_44_203) | -
Carnosine transport via ABC system  periplasm | ATP [cytosol] + L-Carnosine [periplasm] + H2O [cytosol] -> ADP [cytosol] + L-Carnosine [cytosol] + H+ [cytosol] + Phosphate [cytosol] | several | - | (k141_104_70 and k141_104_71 and k141_44_169 and k141_44_203) or (k141_104_70 and k141_104_71 and k141_104_74 and k141_44_169 and k141_44_203) | -
Phenylacetaldehyde transport via ABC system  periplasm | ATP [cytosol] + H2O [cytosol] + Phenylacetaldehyde [periplasm] -> ADP [cytosol] + H+ [cytosol] + Phenylacetaldehyde [cytosol] + Phosphate [cytosol] | several | - | k141_85_43 | -
Phenyl ethylamine transport via ABC system  periplasm | ATP [cytosol] + H2O [cytosol] + Phenethylamine [periplasm] -> ADP [cytosol] + H+ [cytosol] + Phenethylamine [cytosol] + Phosphate [cytosol] | several | - | k141_85_43 | -
Urea transport via ABC system (periplasm) | ATP [cytosol] + H2O [cytosol] + Urea [periplasm] -> ADP [cytosol] + H+ [cytosol] + Phosphate [cytosol] + Urea [cytosol] | several | - | (k141_104_108 and k141_104_109 and k141_104_111 and k141_104_112) or (k141_104_108 and k141_104_109 and k141_104_111 and k141_40_78) | -

Genes: k141_93_40, k141_104_70, k141_104_71, k141_44_169, k141_44_203, k141_104_74, k141_85_43, k141_104_108, k141_104_109, k141_104_111, k141_104_112, k141_40_78